One subsystem of CAG-269_sp904384245 (ParkinsonLab/Chicken_microbiome), a genome-scale metabolic model of an organism or community that the file does not name: 9 reactions and 2 genes.

1. (2E,6E)-farnesyl-diphosphate:isopentenyl-diphosphate cistransferase (adding 8 isopentenyl units), EC 2.5.1.31
   7 Isopentenyldiphosphate + trans,trans,cis-Geranylgeranyl diphosphate -> 7 PPi + 7 H+ + Bactoprenyl diphosphate  (cytosol)
   Genes: k141_253_1122_418

2. Undecaprenyl-diphosphate phosphohydrolase, EC 3.6.1.27
   H2O + Bactoprenyl diphosphate -> Phosphate + 2 H+ + Undecaprenylphosphate  (cytosol)
   Genes: k141_276_1608_874

3. trans,trans,cis-geranylgeranyl-diphosphate:isopentenyl-diphosphate, EC 2.5.1.31
   H+ + Isopentenyldiphosphate + trans,trans,cis-Geranylgeranyl diphosphate -> PPi + ditrans,dicis-Pentaprenyl diphosphate  (cytosol)
   Genes: k141_253_1122_418

4. ditrans,dicis-pentaprenyl-diphosphate:isopentenyl-diphosphate, EC 2.5.1.31
   Isopentenyldiphosphate + ditrans,dicis-Pentaprenyl diphosphate -> PPi + H+ + ditrans,tricis-Hexaprenyl diphosphate  (cytosol)
   Genes: k141_253_1122_418

5. ditrans,tricis-hexaprenyl-diphosphate:isopentenyl-diphosphate, EC 2.5.1.31
   Isopentenyldiphosphate + ditrans,tricis-Hexaprenyl diphosphate -> PPi + H+ + ditrans,tetracis-Heptaprenyl diphosphate  (cytosol)
   Genes: k141_253_1122_418

6. ditrans,tetracis-heptaprenyl-diphosphate:isopentenyl-diphosphate, EC 2.5.1.31
   Isopentenyldiphosphate + ditrans,tetracis-Heptaprenyl diphosphate -> PPi + H+ + ditrans,pentacis-Octaprenyl diphosphate  (cytosol)
   Genes: k141_253_1122_418

7. ditrans,pentacis-octaprenyl-diphosphate:isopentenyl-diphosphate, EC 2.5.1.31
   Isopentenyldiphosphate + ditrans,pentacis-Octaprenyl diphosphate -> PPi + H+ + ditrans,hexacis-Nonaprenyl diphosphate  (cytosol)
   Genes: k141_253_1122_418

8. ditrans,hexacis-nonaprenyl-diphosphate:isopentenyl-diphosphate, EC 2.5.1.31
   Isopentenyldiphosphate + ditrans,hexacis-Nonaprenyl diphosphate -> PPi + 3 H+ + all trans Decaprenyl diphosphate  (cytosol)
   Genes: k141_253_1122_418

9. Di-trans-poly-cis-decaprenylcistransferase, EC 2.5.1.31
   Isopentenyldiphosphate + all trans Decaprenyl diphosphate -> PPi + H+ + Bactoprenyl diphosphate  (cytosol)
   Genes: k141_253_1122_418

Subsystem: di-trans,poly-cis-undecaprenyl phosphate biosynthesis